Psychrobacter_sp_S10_bc08_testmultiplegenomes (TheMEMOLab/SalmonMicrobialGenomeAtlas_SMGA): Peptide metabolism
Organism: an organism or community that the file does not name
18 reactions and 3 genes.

- L-alanyl-L-aspartate + H2O ⇌ L-alanine + L-aspartate in the cytosol. Hydrolysis of L-alanyl-L-aspartate, encoded by Psychrobacter_sp._S10_bc08__testmultiplegenomes.RAST.CDS.291 or Psychrobacter_sp._S10_bc08__testmultiplegenomes.RAST.CDS.2087 or Psychrobacter_sp._S10_bc08__testmultiplegenomes.RAST.CDS.755.
- L-alanyl-L-glutamine + H2O ⇌ L-alanine + L-glutamine in the cytosol. Hydrolysis of L-alanyl-L-glutamine, encoded by Psychrobacter_sp._S10_bc08__testmultiplegenomes.RAST.CDS.291 or Psychrobacter_sp._S10_bc08__testmultiplegenomes.RAST.CDS.2087 or Psychrobacter_sp._S10_bc08__testmultiplegenomes.RAST.CDS.755.
- L-alanyl-L-glutamate + H2O ⇌ L-alanine + L-glutamate in the cytosol. Hydrolysis of L-alanyl-L-glutamate, encoded by Psychrobacter_sp._S10_bc08__testmultiplegenomes.RAST.CDS.291 or Psychrobacter_sp._S10_bc08__testmultiplegenomes.RAST.CDS.2087 or Psychrobacter_sp._S10_bc08__testmultiplegenomes.RAST.CDS.755.
- L-alanylglycine + H2O ⇌ L-alanine + Glycine in the cytosol. Hydrolysis of L-alanylglycine, encoded by Psychrobacter_sp._S10_bc08__testmultiplegenomes.RAST.CDS.291 or Psychrobacter_sp._S10_bc08__testmultiplegenomes.RAST.CDS.2087 or Psychrobacter_sp._S10_bc08__testmultiplegenomes.RAST.CDS.755.
- L-alanyl-L-histidine + H2O ⇌ L-alanine + L-histidine in the cytosol. Hydrolysis of L-alanyl-L-histidine, encoded by Psychrobacter_sp._S10_bc08__testmultiplegenomes.RAST.CDS.291 or Psychrobacter_sp._S10_bc08__testmultiplegenomes.RAST.CDS.2087 or Psychrobacter_sp._S10_bc08__testmultiplegenomes.RAST.CDS.755.
- L-alanyl-L-leucine + H2O ⇌ L-alanine + L-leucine in the cytosol. Hydrolysis of L-alanyl-L-leucine, encoded by Psychrobacter_sp._S10_bc08__testmultiplegenomes.RAST.CDS.291 or Psychrobacter_sp._S10_bc08__testmultiplegenomes.RAST.CDS.2087 or Psychrobacter_sp._S10_bc08__testmultiplegenomes.RAST.CDS.755.
- L-alanyl-L-threonine + H2O ⇌ L-alanine + L-threonine in the cytosol. Hydrolysis of L-alanyl-L-threonine, encoded by Psychrobacter_sp._S10_bc08__testmultiplegenomes.RAST.CDS.291 or Psychrobacter_sp._S10_bc08__testmultiplegenomes.RAST.CDS.2087 or Psychrobacter_sp._S10_bc08__testmultiplegenomes.RAST.CDS.755.
- H2O + L-methionyl-L-alanine ⇌ L-alanine + L-methionine in the cytosol. Hydrolysis of L-methionyl-L-alanine, encoded by Psychrobacter_sp._S10_bc08__testmultiplegenomes.RAST.CDS.291 or Psychrobacter_sp._S10_bc08__testmultiplegenomes.RAST.CDS.2087 or Psychrobacter_sp._S10_bc08__testmultiplegenomes.RAST.CDS.755.
- Glycyl-L-methionine + H2O ⇌ Glycine + L-methionine in the cytosol. Hydrolysis of Glycyl-L-methionine, encoded by Psychrobacter_sp._S10_bc08__testmultiplegenomes.RAST.CDS.291 or Psychrobacter_sp._S10_bc08__testmultiplegenomes.RAST.CDS.2087 or Psychrobacter_sp._S10_bc08__testmultiplegenomes.RAST.CDS.755.
- Glycyl-L-asparagine + H2O ⇌ L-asparagine + Glycine in the cytosol. Hydrolysis of Glycyl-L-asparagine, encoded by Psychrobacter_sp._S10_bc08__testmultiplegenomes.RAST.CDS.291 or Psychrobacter_sp._S10_bc08__testmultiplegenomes.RAST.CDS.2087 or Psychrobacter_sp._S10_bc08__testmultiplegenomes.RAST.CDS.755.
- Glycyl-L-aspartate + H2O ⇌ L-aspartate + Glycine in the cytosol. Hydrolysis of Glycyl-L-aspartate, encoded by Psychrobacter_sp._S10_bc08__testmultiplegenomes.RAST.CDS.291 or Psychrobacter_sp._S10_bc08__testmultiplegenomes.RAST.CDS.2087 or Psychrobacter_sp._S10_bc08__testmultiplegenomes.RAST.CDS.755.
- Glycyl-L-glutamine + H2O ⇌ L-glutamine + Glycine in the cytosol. Hydrolysis of Glycyl-L-glutamine, encoded by Psychrobacter_sp._S10_bc08__testmultiplegenomes.RAST.CDS.291 or Psychrobacter_sp._S10_bc08__testmultiplegenomes.RAST.CDS.2087 or Psychrobacter_sp._S10_bc08__testmultiplegenomes.RAST.CDS.755.
- Glycyl-L-glutamate + H2O ⇌ L-glutamate + Glycine in the cytosol. Hydrolysis of Glycyl-L-glutamate, encoded by Psychrobacter_sp._S10_bc08__testmultiplegenomes.RAST.CDS.291 or Psychrobacter_sp._S10_bc08__testmultiplegenomes.RAST.CDS.2087 or Psychrobacter_sp._S10_bc08__testmultiplegenomes.RAST.CDS.755.
- Glycylleucine + H2O ⇌ Glycine + L-leucine in the cytosol. Hydrolysis of Glycylleucine (EC 3.4.11.2), encoded by Psychrobacter_sp._S10_bc08__testmultiplegenomes.RAST.CDS.291 or Psychrobacter_sp._S10_bc08__testmultiplegenomes.RAST.CDS.2087 or Psychrobacter_sp._S10_bc08__testmultiplegenomes.RAST.CDS.755.
- Glycylphenylalanine + H2O ⇌ Glycine + L-phenylalanine in the cytosol. Hydrolysis of Glycylphenylalanine (EC 3.4.11.2, 3.4.13), encoded by Psychrobacter_sp._S10_bc08__testmultiplegenomes.RAST.CDS.291 or Psychrobacter_sp._S10_bc08__testmultiplegenomes.RAST.CDS.2087 or Psychrobacter_sp._S10_bc08__testmultiplegenomes.RAST.CDS.755.
- Glycylproline + H2O ⇌ Glycine + L-proline in the cytosol. Hydrolysis of Prolylglycine (EC 3.4.13.18), encoded by Psychrobacter_sp._S10_bc08__testmultiplegenomes.RAST.CDS.291 or Psychrobacter_sp._S10_bc08__testmultiplegenomes.RAST.CDS.2087 or Psychrobacter_sp._S10_bc08__testmultiplegenomes.RAST.CDS.755.
- Glycyl-L-tyrosine + H2O ⇌ Glycine + L-tyrosine in the cytosol. Hydrolysis of Glycyl-L-tyrosine, encoded by Psychrobacter_sp._S10_bc08__testmultiplegenomes.RAST.CDS.291 or Psychrobacter_sp._S10_bc08__testmultiplegenomes.RAST.CDS.2087 or Psychrobacter_sp._S10_bc08__testmultiplegenomes.RAST.CDS.755.
- Gly-Cys + H2O → L-cysteine + Glycine in the cytosol. Gly-Cys aminopeptidase, encoded by Psychrobacter_sp._S10_bc08__testmultiplegenomes.RAST.CDS.291 or Psychrobacter_sp._S10_bc08__testmultiplegenomes.RAST.CDS.2087 or Psychrobacter_sp._S10_bc08__testmultiplegenomes.RAST.CDS.755.

Genes: Psychrobacter_sp._S10_bc08__testmultiplegenomes.RAST.CDS.291, Psychrobacter_sp._S10_bc08__testmultiplegenomes.RAST.CDS.2087, Psychrobacter_sp._S10_bc08__testmultiplegenomes.RAST.CDS.755